Cardiolipin Biosynthesis CL(18:0/16:0/22:6(4Z,7Z,10Z,13Z,16Z,19Z)/16:1(9Z)) (SMP0212176)

Organism: Homo sapiens
Category: Metabolite Pathway / Metabolic

Summary
Cardiolipin (CL) is an important component of the inner mitochondrial membrane where it constitutes about 20% of the total lipid composition. It is essential for the optimal function of numerous enzymes that are involved in mitochondrial energy metabolism (Wikipedia). Cardiolipin biosynthesis occurs mainly in the mitochondria, but there also exists an alternative synthesis route for CDP-diacylglycerol that takes place in the endoplasmic reticulum. This second route may supplement this pathway. All membrane-localized enzymes are coloured dark green in the image. First, dihydroxyacetone phosphate (or glycerone phosphate) from glycolysis is used by the cytosolic enzyme glycerol-3-phosphate dehydrogenase [NAD(+)] to synthesize sn-glycerol 3-phosphate. Second, the mitochondrial outer membrane enzyme glycerol-3-phosphate acyltransferase esterifies an acyl-group to the sn-1 position of sn-glycerol 3-phosphate to form 1-acyl-sn-glycerol 3-phosphate (lysophosphatidic acid or LPA). Third, the enzyme 1-acyl-sn-glycerol-3-phosphate acyltransferase converts LPA into phosphatidic acid (PA or 1,2-diacyl-sn-glycerol 3-phosphate) by esterifying an acyl-group to the sn-2 position of the glycerol backbone. PA is then transferred to the inner mitochondrial membrane to continue cardiolipin synthesis. Fourth, magnesium-dependent phosphatidate cytidylyltransferase catalyzes the conversion of PA into CDP-diacylglycerol. Fifth, CDP-diacylglycerol--glycerol-3-phosphate 3-phosphatidyltransferase synthesizes phosphatidylglycerophosphate (PGP). Sixth, phosphatidylglycerophosphatase and protein-tyrosine phosphatase dephosphorylates PGP to form phosphatidylglycerol (PG). Last, cardiolipin synthase catalyzes the synthesis of cardiolipin by transferring a phosphatidyl group from a second CDP-diacylglycerol to PG. It requires a divalent metal cation cofactor.

Proteins
Glycerol-3-phosphate dehydrogenase [NAD(+)], cytoplasmic (GPD1, P21695); 1-Acyl-sn-glycerol-3-phosphate acyltransferase epsilon (AGPAT5, Q9NUQ2); Phosphatidate cytidylyltransferase 2 (CDS2, O95674); CDP-diacylglycerol--glycerol-3-phosphate 3-phosphatidyltransferase, mitochondrial (PGS1, Q32NB8); Phosphatidylglycerophosphatase and protein-tyrosine phosphatase 1 (PTPMT1, Q8WUK0); Cardiolipin synthase (CRLS1, Q9UJA2); Glycerol-3-phosphate acyltransferase

Genes in the diagram
GPAM

Metabolites
CDP-DG(18:0/16:0); CDP-DG(22:6(4Z,7Z,10Z,13Z,16Z,19Z)/16:1(9Z)); Coenzyme A; Cytidine monophosphate; Cytidine triphosphate; Dihydroxyacetone phosphate; Glycerol 3-phosphate; Heptadecanoyl-CoA; Hydrogen Ion; LysoPA(18:0/0:0); NAD; NADH; PA(18:0/16:0); PG(16:0/16:0); PGP(18:0/16:0); Phosphate; Pyrophosphate; Water

Reactions among these elements
1. Cytidine triphosphate + PA(18:0/16:0) => Pyrophosphate + CDP-DG(18:0/16:0); enzyme: Phosphatidate cytidylyltransferase 2 (CDS2)
2. Dihydroxyacetone phosphate + NADH => Glycerol 3-phosphate + NAD; enzyme: Glycerol-3-phosphate dehydrogenase [NAD(+)], cytoplasmic (GPD1)
3. CDP-DG(18:0/16:0) + Glycerol 3-phosphate => PGP(18:0/16:0) + Cytidine monophosphate; enzyme: CDP-diacylglycerol--glycerol-3-phosphate 3-phosphatidyltransferase, mitochondrial (PGS1)

References
PMID 16678169, PMID 21173190, PMID 22409430, PMID 18238778, PMID 24549054, PMID 7772607, PMID 14702039, PMID 17974005